One subsystem of EMBL GEMs Megasphaera genomosp type 1 str 28L, a genome-scale metabolic model of Megasphaera genomosp type 1 str 28L: 84 reactions and 10 genes.
The model file names no subsystems; reactions are grouped by the subsystem or pathway that their identifiers have in BiGG, VMH, KEGG or MetaCyc, so a group may be only a fragment of its pathway.

1. Acyl-(acyl carrier protein):phosphate acyltransferase (C12:0)
   Dodecanoyl-ACP (n-C12:0ACP) + H+ + Phosphate → Acyl carrier protein + Dodecanoly-phosphate (n-C12:0)  (cytosol)
   Genes: WP_007390670.1

2. Acyl-phosphate:glycerol-3-phosphate acyltransferase (C12:0)
   Dodecanoly-phosphate (n-C12:0) + Glycerol 3-phosphate → 1-dodecanoyl-sn-glycerol 3-phosphate + H+ + Phosphate  (cytosol)
   Genes: WP_007391301.1

3. 1-tetradecanoyl-sn-glycerol 3-phosphate O-acyltransferase (n-C12:0), EC 2.3.1.51
   1-dodecanoyl-sn-glycerol 3-phosphate + Dodecanoyl-ACP (n-C12:0ACP) → Acyl carrier protein + 1,2-didodecanoyl-sn-glycerol 3-phosphate  (cytosol)

4. CDP-diacylglycerol synthetase (n-C12:0), EC 2.7.7.41
   CTP + H+ + 1,2-didodecanoyl-sn-glycerol 3-phosphate → CDP-1,2-didodecanoylglycerol + Diphosphate  (cytosol)
   Genes: WP_007391204.1

5. Phosphatidylserine syntase (n-C12:0), EC 2.7.8.8
   CDP-1,2-didodecanoylglycerol + L-Serine → CMP + H+ + Phosphatidylserine (didodecanoyl, n-C12:0)  (cytosol)
   Genes: WP_007390815.1

6. Phosphatidylserine decarboxylase (n-C12:0), EC 4.1.1.65
   H+ + Phosphatidylserine (didodecanoyl, n-C12:0) → CO2 + Phosphatidylethanolamine (didodecanoyl, n-C12:0)  (cytosol)
   Genes: WP_009369431.1

7. Acyl-(acyl carrier protein):phosphate acyltransferase (C14:0)
   H+ + Myristoyl-ACP (n-C14:0ACP) + Phosphate → Acyl carrier protein + Tetradecanoyl-phosphate (n-C14:0)  (cytosol)
   Genes: WP_007390670.1

8. Acyl-phosphate:glycerol-3-phosphate acyltransferase (C14:0)
   Glycerol 3-phosphate + Tetradecanoyl-phosphate (n-C14:0) → 1-tetradecanoyl-sn-glycerol 3-phosphate + H+ + Phosphate  (cytosol)
   Genes: WP_007391301.1

9. 1-tetradecanoyl-sn-glycerol 3-phosphate O-acyltransferase (n-C14:0), EC 2.3.1.51
   1-tetradecanoyl-sn-glycerol 3-phosphate + Myristoyl-ACP (n-C14:0ACP) → Acyl carrier protein + 1,2-ditetradecanoyl-sn-glycerol 3-phosphate  (cytosol)

10. CDP-diacylglycerol synthetase (n-C14:0), EC 2.7.7.41
   CTP + H+ + 1,2-ditetradecanoyl-sn-glycerol 3-phosphate → CDP-1,2-ditetradecanoylglycerol + Diphosphate  (cytosol)
   Genes: WP_007391204.1

11. Phosphatidylserine syntase (n-C14:0)
   CDP-1,2-ditetradecanoylglycerol + L-Serine → CMP + H+ + Phosphatidylserine (ditetradecanoyl, n-C14:0)  (cytosol)
   Genes: WP_007390815.1

12. Phosphatidylserine decarboxylase (n-C14:0)
   H+ + Phosphatidylserine (ditetradecanoyl, n-C14:0) → CO2 + Phosphatidylethanolamine (ditetradecanoyl, n-C14:0)  (cytosol)
   Genes: WP_009369431.1

13. Acyl-(acyl carrier protein):phosphate acyltransferase (C14:1)
   H+ + Phosphate + Cis-tetradec-7-enoyl-[acyl-carrier protein] (n-C14:1) → Acyl carrier protein + Tetradecanoyl-phosphate (n-C14:1)  (cytosol)
   Genes: WP_007390670.1

14. Acylphosphatase (C14:1)
   H2O + Tetradecanoyl-phosphate (n-C14:1) → 2 H+ + Phosphate + Tetradecenoate (n-C14:1)  (cytosol)

15. Acyl-(acyl carrier protein):phosphate acyltransferase (C16:0)
   H+ + Palmitoyl-ACP (n-C16:0ACP) + Phosphate → Acyl carrier protein + Hexadecanoyl-phosphate (n-C16:0)  (cytosol)
   Genes: WP_007390670.1

16. Acyl-phosphate:glycerol-3-phosphate acyltransferase (C16:0)
   Glycerol 3-phosphate + Hexadecanoyl-phosphate (n-C16:0) → 1-hexadecanoyl-sn-glycerol 3-phosphate + H+ + Phosphate  (cytosol)
   Genes: WP_007391301.1

17. 1-hexadecanoyl-sn-glycerol 3-phosphate O-acyltransferase (n-C16:0), EC 2.3.1.51
   1-hexadecanoyl-sn-glycerol 3-phosphate + Palmitoyl-ACP (n-C16:0ACP) → Acyl carrier protein + 1,2-dihexadecanoyl-sn-glycerol 3-phosphate  (cytosol)
   Genes: WP_007391284.1

18. CDP-diacylglycerol synthetase (n-C16:0), EC 2.7.7.41
   CTP + H+ + 1,2-dihexadecanoyl-sn-glycerol 3-phosphate → CDP-1,2-dihexadecanoylglycerol + Diphosphate  (cytosol)
   Genes: WP_007391204.1 or WP_009369962.1

19. Phosphatidylserine syntase (n-C16:0), EC 2.7.8.8
   CDP-1,2-dihexadecanoylglycerol + L-Serine → CMP + H+ + Phosphatidylserine (dihexadecanoyl, n-C16:0)  (cytosol)
   Genes: WP_007390815.1

20. Phosphatidylserine decarboxylase (n-C16:0), EC 4.1.1.65
   H+ + Phosphatidylserine (dihexadecanoyl, n-C16:0) → CO2 + Phosphatidylethanolamine (dihexadecanoyl, n-C16:0)  (cytosol)
   Genes: WP_009369431.1

21. Acyl-(acyl carrier protein):phosphate acyltransferase (C16:1)
   H+ + Cis-hexadec-9-enoyl-[acyl-carrier protein] (n-C16:1) + Phosphate → Acyl carrier protein + Hexadecanoyl-phosphate (n-C16:1)  (cytosol)
   Genes: WP_007390670.1

22. Acyl-phosphate:glycerol-3-phosphate acyltransferase (C16:1)
   Glycerol 3-phosphate + Hexadecanoyl-phosphate (n-C16:1) → 1-hexadec-9-enoyl-sn-glycerol 3-phosphate + H+ + Phosphate  (cytosol)
   Genes: WP_007391301.1

23. 1-hexadec-7-enoyl-sn-glycerol 3-phosphate O-acyltransferase (n-C16:1), EC 2.3.1.51
   1-hexadec-9-enoyl-sn-glycerol 3-phosphate + Cis-hexadec-9-enoyl-[acyl-carrier protein] (n-C16:1) → Acyl carrier protein + 1,2-dihexadec-9-enoyl-sn-glycerol 3-phosphate  (cytosol)
   Genes: WP_007391284.1

24. CDP-diacylglycerol synthetase (n-C16:1), EC 2.7.7.41
   CTP + H+ + 1,2-dihexadec-9-enoyl-sn-glycerol 3-phosphate → CDP-1,2-dihexadec-9-enoylglycerol + Diphosphate  (cytosol)
   Genes: WP_007391204.1 or WP_009369962.1

25. Phosphatidylglycerol synthase (n-C16:1), EC 2.7.8.5
   CDP-1,2-dihexadec-9-enoylglycerol + Glycerol 3-phosphate → CMP + H+ + Phosphatidylglycerophosphate (dihexadec-9-enoyl, n-C16:1)  (cytosol)

26. Phosphatidylserine syntase (n-C16:1), EC 2.7.8.8
   CDP-1,2-dihexadec-9-enoylglycerol + L-Serine → CMP + H+ + Phosphatidylserine (dihexadec-9-enoyl, n-C16:1)  (cytosol)
   Genes: WP_007390815.1

27. Phosphatidylserine decarboxylase (n-C16:1), EC 4.1.1.65
   H+ + Phosphatidylserine (dihexadec-9-enoyl, n-C16:1) → CO2 + Phosphatidylethanolamine (dihexadec-9enoyl, n-C16:1)  (cytosol)
   Genes: WP_009369431.1

28. Acyl-(acyl carrier protein):phosphate acyltransferase (C18:0)
   H+ + Octadecanoyl-ACP (n-C18:0ACP) + Phosphate → Acyl carrier protein + Octadecanoyl-phosphate (n-C18:0)  (cytosol)
   Genes: WP_007390670.1

29. Acyl-phosphate:glycerol-3-phosphate acyltransferase (C18:0)
   Glycerol 3-phosphate + Octadecanoyl-phosphate (n-C18:0) → 1-octadecanoyl-sn-glycerol 3-phosphate + H+ + Phosphate  (cytosol)
   Genes: WP_007391301.1

30. 1-octadecanoyl-sn-glycerol 3-phosphate O-acyltransferase (n-C18:0), EC 2.3.1.51
   1-octadecanoyl-sn-glycerol 3-phosphate + Octadecanoyl-ACP (n-C18:0ACP) → Acyl carrier protein + 1,2-dioctadecanoyl-sn-glycerol 3-phosphate  (cytosol)
   Genes: WP_007391284.1

31. CDP-diacylglycerol synthetase (n-C18:0), EC 2.7.7.41
   CTP + H+ + 1,2-dioctadecanoyl-sn-glycerol 3-phosphate → CDP-1,2-dioctadecanoylglycerol + Diphosphate  (cytosol)
   Genes: WP_007391204.1 or WP_009369962.1

32. Phosphatidylserine syntase (n-C18:0), EC 2.7.8.8
   CDP-1,2-dioctadecanoylglycerol + L-Serine → CMP + H+ + Phosphatidylserine (dioctadecanoyl, n-C18:0)  (cytosol)
   Genes: WP_007390815.1

33. Phosphatidylserine decarboxylase (n-C18:0), EC 4.1.1.65
   H+ + Phosphatidylserine (dioctadecanoyl, n-C18:0) → CO2 + Phosphatidylethanolamine (dioctadecanoyl, n-C18:0)  (cytosol)
   Genes: WP_009369431.1

34. Acyl-(acyl carrier protein):phosphate acyltransferase (C18:1)
   H+ + Cis-octadec-11-enoyl-[acyl-carrier protein] (n-C18:1) + Phosphate → Acyl carrier protein + Octadecanoyl-phosphate (n-C18:1)  (cytosol)
   Genes: WP_007390670.1

35. Acyl-phosphate:glycerol-3-phosphate acyltransferase (C18:1)
   Glycerol 3-phosphate + Octadecanoyl-phosphate (n-C18:1) → 1-octadec-11-enoyl-sn-glycerol 3-phosphate + H+ + Phosphate  (cytosol)
   Genes: WP_007391301.1

36. 1-octadec-7-enoyl-sn-glycerol 3-phosphate O-acyltransferase (n-C18:1), EC 2.3.1.51
   1-octadec-11-enoyl-sn-glycerol 3-phosphate + Cis-octadec-11-enoyl-[acyl-carrier protein] (n-C18:1) → Acyl carrier protein + 1,2-dioctadec-11-enoyl-sn-glycerol 3-phosphate  (cytosol)
   Genes: WP_007391284.1

37. CDP-diacylglycerol synthetase (n-C18:1), EC 2.7.7.41
   CTP + H+ + 1,2-dioctadec-11-enoyl-sn-glycerol 3-phosphate → CDP-1,2-dioctadec-11-enoylglycerol + Diphosphate  (cytosol)
   Genes: WP_007391204.1 or WP_009369962.1

38. Phosphatidylglycerol synthase (n-C18:1), EC 2.7.8.5
   CDP-1,2-dioctadec-11-enoylglycerol + Glycerol 3-phosphate → CMP + H+ + Phosphatidylglycerophosphate (dioctadec-11-enoyl, n-C18:1)  (cytosol)

39. Phosphatidylserine syntase (n-C18:1), EC 2.7.8.8
   CDP-1,2-dioctadec-11-enoylglycerol + L-Serine → CMP + H+ + Phosphatidylserine (dioctadec-11-enoyl, n-C18:1)  (cytosol)
   Genes: WP_007390815.1

40. Phosphatidylserine decarboxylase (n-C18:1), EC 4.1.1.65
   H+ + Phosphatidylserine (dioctadec-11-enoyl, n-C18:1) → CO2 + Phosphatidylethanolamine (dioctadec-11-enoyl, n-C18:1)  (cytosol)
   Genes: WP_009369431.1

41. Aldose reductase (acetol)
   Acetol + H+ + NADH → (R)-Propane-1,2-diol + NAD+  (cytosol)
   Genes: WP_007390457.1

42. Diacylglycerol kinase (n-C14:1)
   1,2-Diacyl-sn-glycerol (ditetradec-7-enoyl, n-C14:1) + ATP → ADP + H+ + 1,2-ditetradec-7-enoyl-sn-glycerol 3-phosphate  (cytosol)

43. CDP-diacylglycerol synthetase (n-C14:1), EC 2.7.7.41
   CTP + H+ + 1,2-ditetradec-7-enoyl-sn-glycerol 3-phosphate → CDP-1,2-ditetradec-7-enoylglycerol + Diphosphate  (cytosol)

44. Phosphatidylglycerol synthase (n-C14:1)
   CDP-1,2-ditetradec-7-enoylglycerol + Glycerol 3-phosphate → CMP + H+ + Phosphatidylglycerophosphate (ditetradec-7-enoyl, n-C14:1)  (cytosol)

45. Phosphatidylglycerol phosphate phosphatase (n-C14:1)
   H2O + Phosphatidylglycerophosphate (ditetradec-7-enoyl, n-C14:1) → Phosphatidylglycerol (ditetradec-7-enoyl, n-C14:1) + Phosphate  (cytosol)

46. Diacylglycerol kinase (n-C16:1)
   1,2-Diacyl-sn-glycerol (dihexadec-9-enoyl, n-C16:1) + ATP → ADP + H+ + 1,2-dihexadec-9-enoyl-sn-glycerol 3-phosphate  (cytosol)

47. Diacylglycerol kinase (n-C18:1)
   1,2-Diacyl-sn-glycerol (dioctadec-11-enoyl, n-C18:1) + ATP → ADP + H+ + 1,2-dioctadec-11-enoyl-sn-glycerol 3-phosphate  (cytosol)

48. Lysophospholipase L2 (2-acylglycerophosphotidate, n-C12:0), EC 3.1.1.5
   2-dodecanoyl-sn-glycerol 3-phosphate + H2O → Dodecanoate (n-C12:0) + Glycerol 3-phosphate + 2 H+  (cytosol)

49. Glycerol-3-phosphate acyltransferase (C12:0), EC 2.3.1.15
   Dodecanoyl-ACP (n-C12:0ACP) + Glycerol 3-phosphate → 1-dodecanoyl-sn-glycerol 3-phosphate + Acyl carrier protein  (cytosol)
   Genes: WP_007390670.1

50. Glycerol-3-phosphate acyltransferase (C14:0), EC 2.3.1.15
   Glycerol 3-phosphate + Myristoyl-ACP (n-C14:0ACP) → 1-tetradecanoyl-sn-glycerol 3-phosphate + Acyl carrier protein  (cytosol)
   Genes: WP_007390670.1

51. Glycerol-3-phosphate acyltransferase (C16:0), EC 2.3.1.15
   Glycerol 3-phosphate + Palmitoyl-ACP (n-C16:0ACP) → 1-hexadecanoyl-sn-glycerol 3-phosphate + Acyl carrier protein  (cytosol)
   Genes: WP_007390670.1

52. Glycerol-3-phosphate acyltransferase (C16:1), EC 2.3.1.15
   Glycerol 3-phosphate + Cis-hexadec-9-enoyl-[acyl-carrier protein] (n-C16:1) → 1-hexadec-9-enoyl-sn-glycerol 3-phosphate + Acyl carrier protein  (cytosol)
   Genes: WP_007390670.1

53. Glycerol-3-phosphate acyltransferase (C18:0), EC 2.3.1.15
   Glycerol 3-phosphate + Octadecanoyl-ACP (n-C18:0ACP) → 1-octadecanoyl-sn-glycerol 3-phosphate + Acyl carrier protein  (cytosol)
   Genes: WP_007390670.1

54. Glycerol-3-phosphate acyltransferase (C18:1), EC 2.3.1.15
   Glycerol 3-phosphate + Cis-octadec-11-enoyl-[acyl-carrier protein] (n-C18:1) → 1-octadec-11-enoyl-sn-glycerol 3-phosphate + Acyl carrier protein  (cytosol)
   Genes: WP_007390670.1

55. Glycerol-3-phosphate dehydrogenase (NAD), EC 1.1.1.94
   Glycerol 3-phosphate + NAD+ ⇌ Dihydroxyacetone phosphate + H+ + NADH  (cytosol)
   Genes: WP_009369706.1

56. Lysophospholipase L2 (2-acylglycerophosphotidate, n-C14:0), EC 3.1.1.5
   2-tetradecanoyl-sn-glycerol 3-phosphate + H2O → Glycerol 3-phosphate + 2 H+ + Tetradecanoate (n-C14:0)  (cytosol)

57. Lysophospholipase L2 (2-acylglycerophosphotidate, n-C16:0), EC 3.1.1.5
   2-hexadecanoyl-sn-glycerol 3-phosphate + H2O → Glycerol 3-phosphate + 2 H+ + Hexadecanoate (n-C16:0)  (cytosol)

58. Lysophospholipase L2 (2-acylglycerophosphotidate, n-C18:0), EC 3.1.1.5
   2-octadecanoyl-sn-glycerol 3-phosphate + H2O → Glycerol 3-phosphate + 2 H+ + Octadecanoate (n-C18:0)  (cytosol)

59. Lysophospholipase L2 (2-acylglycerophosphoethanolamine, n-C12:0)
   2-Acyl-sn-glycero-3-phosphoethanolamine (n-C12:0) + H2O → Dodecanoate (n-C12:0) + Sn-Glycero-3-phosphoethanolamine + H+  (cytosol)

60. Glycerophosphodiester phosphodiesterase (Glycerophosphoethanolamine), EC 3.1.4.46
   Sn-Glycero-3-phosphoethanolamine + H2O → Ethanolamine + Glycerol 3-phosphate + H+  (cytosol)
   Genes: WP_009381278.1

61. Lysophospholipase L2 (2-acylglycerophosphoethanolamine, n-C14:0)
   2-Acyl-sn-glycero-3-phosphoethanolamine (n-C14:0) + H2O → Sn-Glycero-3-phosphoethanolamine + H+ + Tetradecanoate (n-C14:0)  (cytosol)

62. Lysophospholipase L2 (2-acylglycerophosphoethanolamine, n-C16:0), EC 3.1.1.5
   2-Acyl-sn-glycero-3-phosphoethanolamine (n-C16:0) + H2O → Sn-Glycero-3-phosphoethanolamine + H+ + Hexadecanoate (n-C16:0)  (cytosol)

63. Lysophospholipase L2 (2-acylglycerophosphoethanolamine, n-C18:0), EC 3.1.1.5
   2-Acyl-sn-glycero-3-phosphoethanolamine (n-C18:0) + H2O → Sn-Glycero-3-phosphoethanolamine + H+ + Octadecanoate (n-C18:0)  (cytosol)

64. Lysophospholipase L2 (2-acylglycerophosphoglycerol, n-C16:1)
   2-Acyl-sn-glycero-3-phosphoglycerol (n-C16:1) + H2O → Glycerophosphoglycerol + H+ + Hexadecenoate (n-C16:1)  (cytosol)

65. Glycerophosphodiester phosphodiesterase (Glycerophosphoglycerol), EC 3.1.4.46
   Glycerophosphoglycerol + H2O → Glycerol + Glycerol 3-phosphate + H+  (cytosol)
   Genes: WP_009381278.1

66. Lysophospholipase L2 (2-acylglycerophosphoglycerol, n-C18:1)
   2-Acyl-sn-glycero-3-phosphoglycerol (n-C18:1) + H2O → Glycerophosphoglycerol + H+ + Octadecenoate (n-C18:1)  (cytosol)

67. Phosphatidate phosphatase (periplasmic, n-C16:1)
   H2O + 1,2-dihexadec-9-enoyl-sn-glycerol 3-phosphate → 1,2-Diacyl-sn-glycerol (dihexadec-9-enoyl, n-C16:1) + Phosphate  (periplasm)

68. Phosphatidate phosphatase (periplasmic, n-C18:1)
   H2O + 1,2-dioctadec-11-enoyl-sn-glycerol 3-phosphate → 1,2-Diacyl-sn-glycerol (dioctadec-11-enoyl, n-C18:1) + Phosphate  (periplasm)

69. Phosphatidylglycerol phosphate phosphatase (periplasm, n-C16:1), EC 3.1.3.27
   H2O + Phosphatidylglycerophosphate (dihexadec-9-enoyl, n-C16:1) → Phosphatidylglycerol (dihexadec-9-enoyl, n-C16:1) + Phosphate  (periplasm)

70. Phospholipase A1 (phosphatidylglycerol, n-C16:1) (periplasm)
   H2O + Phosphatidylglycerol (dihexadec-9-enoyl, n-C16:1) → 2-Acyl-sn-glycero-3-phosphoglycerol (n-C16:1) + H+ + Hexadecenoate (n-C16:1)  (periplasm)

71. Phosphatidylglycerol phosphate phosphatase (periplasm, n-C18:1), EC 3.1.3.27
   H2O + Phosphatidylglycerophosphate (dioctadec-11-enoyl, n-C18:1) → Phosphatidylglycerol (dioctadec-11-enoyl, n-C18:1) + Phosphate  (periplasm)

72. Phospholipase A1 (phosphatidylglycerol, n-C18:1) (periplasm)
   H2O + Phosphatidylglycerol (dioctadec-11-enoyl, n-C18:1) → 2-Acyl-sn-glycero-3-phosphoglycerol (n-C18:1) + H+ + Octadecenoate (n-C18:1)  (periplasm)

73. Phospholipase A1 (phosphatidate, n-C12:0) (periplasm), EC 3.1.1.32
   H2O + 1,2-didodecanoyl-sn-glycerol 3-phosphate → 2-dodecanoyl-sn-glycerol 3-phosphate + Dodecanoate (n-C12:0)  (periplasm)

74. Phospholipase A1 (phosphatidate, n-C14:0) (periplasm), EC 3.1.1.32
   H2O + 1,2-ditetradecanoyl-sn-glycerol 3-phosphate → 2-tetradecanoyl-sn-glycerol 3-phosphate + Tetradecanoate (n-C14:0)  (periplasm)

75. Phospholipase A1 (phosphatidate, n-C16:0) (periplasm), EC 3.1.1.32
   H2O + 1,2-dihexadecanoyl-sn-glycerol 3-phosphate → 2-hexadecanoyl-sn-glycerol 3-phosphate + Hexadecanoate (n-C16:0)  (periplasm)

76. Phospholipase A1 (phosphatidate, n-C18:0) (periplasm), EC 3.1.1.32
   H2O + 1,2-dioctadecanoyl-sn-glycerol 3-phosphate → 2-octadecanoyl-sn-glycerol 3-phosphate + Octadecanoate (n-C18:0)  (periplasm)

77. Phospholipase A1 (phosphatidylethanolamine, n-C12:0) (periplasm)
   H2O + Phosphatidylethanolamine (didodecanoyl, n-C12:0) → 2-Acyl-sn-glycero-3-phosphoethanolamine (n-C12:0) + Dodecanoate (n-C12:0) + H+  (periplasm)

78. Phospholipase A1 (phosphatidylethanolamine, n-C14:0) (periplasm)
   H2O + Phosphatidylethanolamine (ditetradecanoyl, n-C14:0) → 2-Acyl-sn-glycero-3-phosphoethanolamine (n-C14:0) + H+ + Tetradecanoate (n-C14:0)  (periplasm)

79. Phospholipase A1 (phosphatidylethanolamine, n-C16:0) (periplasm), EC 3.1.1.32
   H2O + Phosphatidylethanolamine (dihexadecanoyl, n-C16:0) → 2-Acyl-sn-glycero-3-phosphoethanolamine (n-C16:0) + H+ + Hexadecanoate (n-C16:0)  (periplasm)

80. Phospholipase A1 (phosphatidylethanolamine, n-C18:0) (periplasm), EC 3.1.1.32
   H2O + Phosphatidylethanolamine (dioctadecanoyl, n-C18:0) → 2-Acyl-sn-glycero-3-phosphoethanolamine (n-C18:0) + H+ + Octadecanoate (n-C18:0)  (periplasm)

81. Sulfite reductase
   5 H+ + 3 NADH + Sulfite → 3 H2O + Hydrogen sulfide + 3 NAD+  (cytosol)

82. Cardiolipin hydrolase (periplasm, n-C14:1)
   Cardiolipin (tetratetradec-7-enoyl, n-C14:1) + H2O → H+ + 1,2-ditetradec-7-enoyl-sn-glycerol 3-phosphate + Phosphatidylglycerol (ditetradec-7-enoyl, n-C14:1)  (periplasm)

83. Phosphatidate phosphatase (periplasmic, n-C14:1)
   H2O + 1,2-ditetradec-7-enoyl-sn-glycerol 3-phosphate → 1,2-Diacyl-sn-glycerol (ditetradec-7-enoyl, n-C14:1) + Phosphate  (periplasm)

84. Cardiolipin synthase (periplasmic, n-C14:1)
   2 Phosphatidylglycerol (ditetradec-7-enoyl, n-C14:1) ⇌ Cardiolipin (tetratetradec-7-enoyl, n-C14:1) + Glycerol  (periplasm)

Subsystem: Glycerophospholipid metabolism